Riboflavin metabolism in [Clostridium] sp. CAG:967 (metagenomic species pangenome msp_0824)
Subsystem of Gut microbiome atlas model msp_0824, a genome-scale metabolic model of [Clostridium] sp. CAG:967 (metagenomic species pangenome msp_0824). It holds 10 reactions.
The model file names no subsystems; reactions are grouped by the subsystem or pathway that their identifiers have in BiGG, VMH, KEGG or MetaCyc, so a group may be only a fragment of its pathway.

1. GTP 7,8-8,9-dihydrolase (pyrophosphate-forming), EC 3.5.4.25
   3 H2O + GTP → PPi + Formate + H+ + 2,5-Diamino-6-(5'-phosphoribosylamino)-4-pyrimidineone  (cytosol)

2. 2,5-Diamino-6-hydroxy-4-(5-phosphoribosylamino)-pyrimidine, EC 3.5.4.26
   H2O + H+ + 2,5-Diamino-6-(5'-phosphoribosylamino)-4-pyrimidineone → NH3 + 5-Amino-6--5-phosphoribosylaminouracil  (cytosol)

3. 5-amino-6-(5-phosphoribitylamino)uracil:NADP+ 1'-oxidoreductase, EC 1.1.1.193
   NADPH + H+ + 5-Amino-6--5-phosphoribosylaminouracil → NADP + 5-Amino-6--5-phosphoribitylaminouracil  (cytosol)

4. pyrimidine phosphatase, EC 3.1.3.-
   H2O + 5-Amino-6--5-phosphoribitylaminouracil → Phosphate + H+ + 4--1-D-Ribitylamino-5-aminouracil  (cytosol)

5. 6,7-Dimethyl-8-(1-D-ribityl)lumazine:6,7-dimethyl-8-(1-D-ribityl), EC 2.5.1.9
   4--1-D-Ribitylamino-5-aminouracil + 3-4-dihydroxy-2-butanone4-phosphate ⇌ 2 H2O + Phosphate + H+ + 6-7-Dimethyl-8--1-D-ribityllumazine  (cytosol)

6. 6,7-Dimethyl-8-(1-D-ribityl)lumazine:6,7-dimethyl-8-(1-D-ribityl), EC 2.5.1.9
   2 6-7-Dimethyl-8--1-D-ribityllumazine → Riboflavin + 4--1-D-Ribitylamino-5-aminouracil  (cytosol)

7. ATP:riboflavin 5'-phosphotransferase, EC 2.7.1.26
   ATP + Riboflavin → ADP + FMN  (cytosol)

8. ATP:FMN adenylyltransferase, EC 2.7.7.2
   ATP + FMN → PPi + FAD  (cytosol)

9. Riboflavin-5-phosphate phosphohydrolase (acid optimum), EC 3.1.3.2
   H2O + FMN → Phosphate + H+ + Riboflavin  (cytosol)

10. 3,4-Dihydroxy-2-butanone 4-phosphate synthase, EC 4.1.99.12
   D-Ribulose5-phosphate → Formate + H+ + 3-4-dihydroxy-2-butanone4-phosphate  (cytosol)